One subsystem of SRR22360833_bin.26 (ParkinsonLab/Chicken_microbiome), a genome-scale metabolic model of an organism or community that the file does not name: 7 reactions.
The model file names no subsystems; reactions are grouped by the subsystem or pathway that their identifiers have in BiGG, VMH, KEGG or MetaCyc, so a group may be only a fragment of its pathway.

reaction | equation | compartment | EC | gene rule | PMID
L-Arginine iminohydrolase | H2O + L-Arginine → NH3 + Citrulline | cytosol | 3.5.3.6 | - | -
Carbamoyl-phosphate:L-ornithine carbamoyltransferase | Carbamoylphosphate + Ornithine ⇌ H+ + Phosphate + Citrulline | cytosol | 2.1.3.3 | - | -
L-arginine carboxy-lyase (agmatine-forming) | H+ + L-Arginine → CO2 + Agmatine | cytosol | 4.1.1.19 | - | -
Agmatine iminohydrolase | H2O + Agmatine → NH3 + N-Carbamoylputrescine | cytosol | 3.5.3.12 | - | -
L-ornithine ammonia-lyase (cyclizing; L-proline-forming) | Ornithine → NH3 + L-Proline | cytosol | 4.3.1.12 | - | -
carboxyspermidine:NADP+ oxidoreductase | H+ + NADPH + Putrescine + L-Aspartate4-semialdehyde ⇌ H2O + NADP + (2S)-2-amino-5-[(3-aminopropyl)amino]pentanoate | cytosol | 1.5.1.-, 1.5.1.43 | - | -
carboxyspermidine carboxy-lyase (spermidine-forming) | H+ + (2S)-2-amino-5-[(3-aminopropyl)amino]pentanoate → CO2 + Spermidine | cytosol | 4.1.1.-, 4.1.1.96 | - | -

Subsystem: Arginine and proline metabolism